One subsystem of iCBI665_v2 (TrinhLab/ctherm-gem), a genome-scale metabolic model of an organism or community that the file does not name: 7 reactions and 6 genes.
The model file names no subsystems; reactions are grouped by the subsystem or pathway that their identifiers have in BiGG, VMH, KEGG or MetaCyc, so a group may be only a fragment of its pathway.

reaction | equation | compartment | EC | gene rule | PMID
Tetrahydrofolate L glutamate gamma ligase ADP forming | ATP + L-Glutamate + Tetrahydrofolate → ADP + Phosphate + H+ + THF-L-glutamate | cytosol_0 | 6.3.2.17 | CLO1313_RS04435_CDS_1 | -
Formate tetrahydrofolate ligase ADP forming | ATP + Formate + Tetrahydrofolate → ADP + Phosphate + 10-Formyltetrahydrofolate | cytosol_0 | 6.3.4.3 | CLO1313_RS00160_CDS_1 or CLO1313_RS05155_CDS_1 or CLO1313_RS05160_CDS_1 | -
5 10 Methenyltetrahydrofolate 5 hydrolase decyclizing | H2O + 5-10-Methenyltetrahydrofolate ⇌ H+ + 10-Formyltetrahydrofolate | cytosol_0 | 1.5.1.15, 3.5.4.9 | CLO1313_RS05690_CDS_1 | -
5 10 methylenetetrahydrofolate NADP plus oxidoreductase | NADP + 5-10-Methylenetetrahydrofolate ⇌ NADPH + 5-10-Methenyltetrahydrofolate | cytosol_0 | 1.5.1.5 | CLO1313_RS05690_CDS_1 | -
dihydrofolate NADP plus oxidoreductase | NADP + Dihydrofolate → NADPH + H+ + Folate | cytosol_0 | - | CLO1313_RS05255_CDS_1 | -
2 Amino 4 hydroxy 6 erythro 1 2 3 trihydroxypropyl dihydropteridine triphosphate phosphohydrolase alkaline optimum | 3 H2O + 7,8-Dihydroneopterin 3'-triphosphate → 3 Phosphate + 3 H+ + Dihydroneopterin | cytosol_0 | 3.1.3.1 | unknown gene | -
glycolaldehyde NAD plus oxidoreductase | H2O + NAD + Glycolaldehyde → NADH + 2 H+ + Glycolate | cytosol_0 | 1.2.1.21 | unknown gene | -

Genes: CLO1313_RS04435_CDS_1, CLO1313_RS00160_CDS_1, CLO1313_RS05155_CDS_1, CLO1313_RS05160_CDS_1, CLO1313_RS05690_CDS_1, CLO1313_RS05255_CDS_1

Subsystem: Folate Metabolism